One subsystem of SRR22360833_bin.5 (ParkinsonLab/Chicken_microbiome), a genome-scale metabolic model of an organism or community that the file does not name: 4 reactions and 1 gene.
The model file names no subsystems; reactions are grouped by the subsystem or pathway that their identifiers have in BiGG, VMH, KEGG or MetaCyc, so a group may be only a fragment of its pathway.

1. D-glucose-6-phosphate aldose-ketose-isomerase, EC 5.3.1.9
   D-glucose-6-phosphate <-> D-fructose-6-phosphate  (cytosol)
   Genes: k141_132894_1088_2110

2. beta-D-Glucose 6-phosphate ketol-isomerase, EC 5.3.1.9
   beta-D-Glucose 6-phosphate <-> D-fructose-6-phosphate  (cytosol)
   Genes: k141_132894_1088_2110

3. alpha-D-Glucose 6-phosphate ketol-isomerase, EC 5.3.1.9
   D-glucose-6-phosphate <-> beta-D-Glucose 6-phosphate  (cytosol)
   Genes: k141_132894_1088_2110

4. alpha-D-Glucose 6-phosphate ketol-isomerase, EC 5.3.1.9
   6-O-phosphonato-alpha-D-glucopyranose <-> 6-O-phosphonato-beta-D-fructofuranose  (cytosol)
   Genes: k141_132894_1088_2110

Subsystem: formaldehyde oxidation I